One subsystem of 525309.3 (emmamglass/ProbioticsAndWomensHealth), a genome-scale metabolic model of Limosilactobacillus antri DSM 16041: 17 reactions and 30 genes.
The model file names no subsystems; reactions are grouped by the subsystem or pathway that their identifiers have in BiGG, VMH, KEGG or MetaCyc, so a group may be only a fragment of its pathway.
The model names genes by KEGG entries, such as lre:Lreu_1285. These are probably homologs, not this organism's own genes.

1. Ribokinase, EC 2.7.1.15
   D-Ribose + ATP ⇌ ribose-5-phosphate + ADP + H+  (cytosol)
   Genes: lre:Lreu_1285 or mbj:KQ51_01759 or pseh:XF36_05340 or lrr:N134_02150 or lor:AYI71_01745

2. 5-phosphoribose pyrophosphorylase, EC 2.7.6.1
   ATP + ribose-5-phosphate ⇌ AMP + H+ + PRPP  (cytosol)
   Genes: lor:AYI71_03415 or lre:Lreu_0221

3. 5-phosphoribose isomerase, EC 5.3.1.6
   ribose-5-phosphate ⇌ D-Ribulose5-phosphate  (cytosol)
   Genes: lor:AYI71_00190

4. Phosphogluconate Dehydrogenase (Decarboxylating), EC 1.1.1.351, 1.1.1.44
   6-Phospho-D-gluconate + NADP ⇌ CO2 + D-Ribulose5-phosphate + NADPH  (cytosol)
   Genes: snu:SPNA45_01674 or lor:AYI71_02860 or panc:E2636_15650 or lpd:AYR62_02140

5. Erythrose-4-Phosphate Epimerase, EC 5.1.3.1
   D-Ribulose5-phosphate ⇌ D-Xylulose5-phosphate  (cytosol)
   Genes: lor:AYI71_01355 or cml:BN424_1535

6. Transketolase, EC 2.2.1.1
   D-Xylulose5-phosphate + alpha-D-Ribose 5-phosphate ⇌ Sedoheptulose7-phosphate + Glyceraldehyde3-phosphate  (cytosol)
   Genes: apv:Apar_0129 or lor:AYI71_15490

7. 2-Deoxy-D-Ribose-5-Phosphate Acetaldehyde-Lyase (D-Glyceraldehyde-3-Phosphate-Forming), EC 4.1.2.4
   deoxyribose-5-phosphate ⇌ Acetaldehyde + Glyceraldehyde3-phosphate  (cytosol)
   Genes: lrt:LRI_1848

8. D-Fructose 6-phosphate:D-glyceraldehyde-3-phosphate glycolaldehyde transferase, EC 2.2.1.1
   D-Xylulose5-phosphate + D-Erythrose4-phosphate ⇌ Glyceraldehyde3-phosphate + 6-O-phosphonato-beta-D-fructofuranose  (cytosol)
   Genes: apv:Apar_0129 or lor:AYI71_15490

9. Transaldolase, EC 2.2.1.2
   Glyceraldehyde3-phosphate + Sedoheptulose7-phosphate ⇌ D-fructose-6-phosphate + D-Erythrose4-phosphate  (cytosol)
   Genes: lor:AYI71_15500

10. D-Xylulose 5-Phosphate D-Glyceraldehyde-3-Phosphate-Lyase (Adding Phosphate; Acetyl-Phosphate-Forming), EC 4.1.2.22, 4.1.2.9
   Phosphate + D-Xylulose5-phosphate → H2O + Glyceraldehyde3-phosphate + Acetylphosphate  (cytosol)
   Genes: lor:AYI71_02945

11. Phosphoglucomutase, EC 5.4.2.2, 5.4.2.7
   Ribose 1-phosphate ⇌ alpha-D-Ribose 5-phosphate  (cytosol)
   Genes: lre:Lreu_0112 or lru:HMPREF0538_21591 or lor:AYI71_00725 or scou:SCORR_v1c07590 or lrr:N134_00580

12. 2-Deoxy-D-ribose 1-phosphate 1,5-phosphomutase, EC 5.4.2.7
   deoxyribose-1-phosphate ⇌ deoxyribose-5-phosphate  (cytosol)
   Genes: lre:Lreu_0112 or lor:AYI71_00725 or lrr:N134_00580

13. Deoxyribokinase, EC 2.7.1.15
   deoxyribose-5-phosphate + ADP + H+ ⇌ Thyminose + ATP  (cytosol)
   Genes: lre:Lreu_1285 or mbj:KQ51_01759 or pseh:XF36_05340 or lrr:N134_02150 or lor:AYI71_01745

14. Gluconokinase, EC 2.7.1.12
   GLCN + ATP ⇌ ADP + H+ + 6-Phospho-D-gluconate  (cytosol)
   Genes: lor:AYI71_00085

15. 6-Phosphogluconolactonase, EC 3.1.1.31
   H2O + 6-phospho-D-glucono-1-5-lactone ⇌ H+ + 6-Phospho-D-gluconate  (cytosol)
   Genes: scc:Spico_0154 or lor:AYI71_03565

16. 6-phosphoglucose dehydrogenase, EC 1.1.1.49
   NADP + beta-D-Glucose 6-phosphate ⇌ 6-phospho-D-glucono-1-5-lactone + NADPH + H+  (cytosol)
   Genes: lor:AYI71_02865

17. ATP:(R)-glycerate 2-phosphotransferase, EC 2.7.1.-, 2.7.1.165, 2.7.1.31
   ATP + Glycerate ⇌ ADP + H+ + 2-Phospho-D-glycerate  (cytosol)
   Genes: caer:CSV91_07250 or lor:AYI71_15520

Subsystem: Pentose phosphate pathway